One subsystem of Path2Models BMID000000140271, a genome-scale metabolic model of Ferrimonas balearica (strain DSM 9799 / CCM 4581 / PAT): 9 reactions and 10 genes.
The model assigns no subsystems; reactions are grouped by the KEGG pathway of their KEGG reaction, so a group may be only a fragment of its pathway. Arrows are two-way because the pipeline did not curate directions.

- H2O + crotonoyl-CoA(4-) <=> (S)-3-hydroxybutanoyl-CoA(4-) in the intracellular. (S)-3-Hydroxybutanoyl-CoA hydro-lyase (EC 4.2.1.-, 4.2.1.116, 4.2.1.17, 4.2.1.55), encoded by fadB or fadJ or MetaCyc_GHY2_1067_MONOMER or MetaCyc_GHY2_3407_MONOMER. KEGG R03026.
- H(+) + acetoacetyl-CoA(4-) + NADPH <=> (S)-3-hydroxybutanoyl-CoA(4-) + NADP(+) in the intracellular. (S)-3-Hydroxybutanoyl-CoA:NADP+ oxidoreductase (EC 1.1.1.157, 1.1.1.35), encoded by fadB or fadJ. KEGG R01976.
- CoA + acetoacetyl-CoA(4-) <=> 2 acetyl-CoA(4-) in the intracellular. Acetyl-CoA:acetyl-CoA C-acetyltransferase (EC 2.3.1.16, 2.3.1.9), encoded by FBAL_RS05260. KEGG R00238.
- CoA + 3-oxoadipyl-CoA(5-) <=> acetyl-CoA(4-) + succinyl-CoA(5-) in the intracellular. Succinyl-CoA:acetyl-CoA C-acyltransferase (EC 2.3.1.-, 2.3.1.16, 2.3.1.174), encoded by fadA or fadI. KEGG R00829.
- H(+) + NADH(2-) + acetyl-CoA(4-) <=> CoA + acetaldehyde + NAD(+) in the intracellular. acetaldehyde:NAD+ oxidoreductase (CoA-acetylating) (EC 1.2.1.10), encoded by adhE or MetaCyc_GHY2_1539_MONOMER. KEGG R00228.
- H(+) + 3-carboxy-cis,cis-muconate(3-) <=> 2-(carboxylatomethyl)-5-oxo-2,5-dihydro-2-furoate(2-) in the intracellular. 2-Carboxy-2,5-dihydro-5-oxofuran-2-acetate lyase (decyclizing) (EC 5.5.1.2), no gene assigned. KEGG R03307.
- H(+) + 2-(carboxylatomethyl)-5-oxo-2,5-dihydro-2-furoate(2-) <=> CO(2) + 5-oxo-4,5-dihydro-2-furylacetate in the intracellular. 4-Carboxymuconolactone carboxy-lyase (EC 4.1.1.44), encoded by MetaCyc_GHY2_575_MONOMER. KEGG R03470.
- H2O + 5-oxo-4,5-dihydro-2-furylacetate <=> H(+) + 3-oxoadipate in the intracellular. 4-carboxymethylbut-3-en-4-olide enol-lactonohydrolase (EC 3.1.1.24), no gene assigned. KEGG R02991.
- 2 H(+) + 3-carboxy-cis,cis-muconate(3-) <=> 3,4-dihydroxybenzoate + dioxygen in the intracellular. Protocatechuate:oxygen 3,4-oxidoreductase (decyclizing) (EC 1.13.11.3), no gene assigned. KEGG R01631.

Subsystem: Benzoate degradation